ModelinRefCondition_lac_D (SystemsBioinformatics/cbmpy): Oxidative Phosphorylation
Organism: an organism or community that the file does not name
16 reactions.
The model file names no subsystems; reactions are grouped by the subsystem or pathway that their identifiers have in BiGG, VMH, KEGG or MetaCyc, so a group may be only a fragment of its pathway.

- 3 ADP [cytosol] + 3 Phosphate [cytosol] + 14 H+ [periplasm] -> 3 ATP [cytosol] + 11 H+ [cytosol] + 3 H2O [cytosol]. ATP synthase (four protons for one ATP) (periplasm) (EC 3.6.3.14), no gene assigned.
- 4 H+ [cytosol] + Nicotinamide adenine dinucleotide phosphate - reduced [cytosol] + Plastoquinone [thylakoid lumen] -> Nicotinamide adenine dinucleotide phosphate [cytosol] + 3 H+ [thylakoid lumen] + Plastoquinol [thylakoid lumen]. NAD(P)H dehydrogenase (plastoquinone-8 & 3 protons) (tilacoide), no gene assigned.
- Nicotinamide adenine dinucleotide + Nicotinamide adenine dinucleotide phosphate - reduced -> Nicotinamide adenine dinucleotide - reduced + Nicotinamide adenine dinucleotide phosphate in the cytosol. NAD transhydrogenase (EC 1.6.1.1, 1.6.1.2, 1.6.1.3), no gene assigned.
- H+ + Nicotinamide adenine dinucleotide phosphate - reduced + Oxidized thioredoxin -> Nicotinamide adenine dinucleotide phosphate + Reduced thioredoxin in the cytosol. thioredoxin reductase (NADPH) (EC 1.6.4.5, 1.8.1.9), no gene assigned.
- 4 H+ [cytosol] + Nicotinamide adenine dinucleotide - reduced [cytosol] + Plastoquinone [thylakoid lumen] -> Nicotinamide adenine dinucleotide [cytosol] + 3 H+ [thylakoid lumen] + Plastoquinol [thylakoid lumen]. NAD(P)H dehydrogenase (plastoquinone-8 & 3 protons) (tilacoide), no gene assigned.
- Ubiquinone-8 [cytosol] + FADH2 [extracellular space] <-> Ubiquinol-8 [cytosol] + Flavin adenine dinucleotide oxidized [cytosol]. Succinate dehyrdogenase, no gene assigned.
- 3 ADP [cytosol] + 3 Phosphate [cytosol] + 14 H+ [thylakoid lumen] -> 3 ATP [cytosol] + 11 H+ [cytosol] + 3 H2O [cytosol]. ATP synthetase(u), no gene assigned.
- H+ [cytosol] + Nicotinamide adenine dinucleotide - reduced [cytosol] + Plastoquinone [thylakoid lumen] -> Nicotinamide adenine dinucleotide [cytosol] + Plastoquinol [thylakoid lumen]. NADH dehydrogenase 2 (plastoquinone-8) (tilacoide), no gene assigned.
- H+ + Nicotinamide adenine dinucleotide - reduced + Ubiquinone-8 -> Nicotinamide adenine dinucleotide + Ubiquinol-8 in the cytosol. NADH dehydrogenase (ubiquinone-8 ), no gene assigned.
- 4 H+ [cytosol] + Nicotinamide adenine dinucleotide phosphate - reduced [cytosol] + Plastoquinone [periplasm] -> Nicotinamide adenine dinucleotide phosphate [cytosol] + 3 H+ [periplasm] + Plastoquinol [periplasm]. NAD(P)H dehydrogenase (plastoquinone-8 & 3 protons) (periplasm), no gene assigned.
- 2 H+ [cytosol] + Plastoquinol [periplasm] + 2 Ferricytochrome c6 [periplasm] -> 4 H+ [periplasm] + Plastoquinone [periplasm] + 2 Ferrocytochrome c6 [periplasm]. cytochrome b6/f complex periplasm, no gene assigned.
- 4 H+ [cytosol] + 2 Ferrocytochrome c6 [periplasm] + 0.5 O2 [periplasm] -> 2 H+ [periplasm] + 2 Ferricytochrome c6 [periplasm] + H2O [periplasm]. cytochrome c oxidase, synechocystis (2 protons), no gene assigned.
- 4 H+ [cytosol] + Nicotinamide adenine dinucleotide - reduced [cytosol] + Plastoquinone [periplasm] -> Nicotinamide adenine dinucleotide [cytosol] + 3 H+ [periplasm] + Plastoquinol [periplasm]. NAD(P)H dehydrogenase (plastoquinone-8 & 3 protons) (periplasm), no gene assigned.
- Plastoquinol + 0.5 O2 -> Plastoquinone + H2O in the periplasm. cytochrome oxidase bd (plastocianine-8_ 2 protons) (periplasm), no gene assigned.
- 2 H+ [cytosol] + 2 Plastocyanin(Cu2+) [periplasm] + Plastoquinol [periplasm] -> 4 H+ [periplasm] + 2 Plastocyanin(Cu+) [periplasm] + Plastoquinone [periplasm]. cytochrome b6/f complex periplasm, no gene assigned.
- 4 H+ [cytosol] + 2 Plastocyanin(Cu+) [periplasm] + 0.5 O2 [periplasm] -> 2 H+ [periplasm] + 2 Plastocyanin(Cu2+) [periplasm] + H2O [periplasm]. cytochrome c oxidase, synechocystis (2 protons periplasm), no gene assigned.